KBase model GCF_001636015.1: Exchange and demand reactions
Organism: Moraxella ovis
84 reactions.

Boundary reactions, extracellular space, leaves the system: CO2; Gly-Gln; L-Alanine; Gly-Tyr; L-Arginine; Butyrate; Gly-Phe; ARSENOBETAINE; (R)-3-Hydroxybutanoate; ala-L-asp-L; BET; Gly-Cys; Gly-Leu; ala-L-glu-L; L-Lysine; Nitrate; D-Methionine; Salicin; L-Isoleucine; Sorbitol; Dulcose; D-Mannose; Hg2+; gly-glu-L; PAN; D-Mannitol; Sucrose; met-L-ala-L; L-Lactate; Maltose; 2-Oxoglutarate; Nicotinamide ribonucleotide; Nitrite; L-methionine R-oxide; Ala-His; Uracil; Ursin; Acetoacetate; Gly-Met; Choline; L-Leucine; Cys-Gly; ala-L-Thr-L; 4-Hydroxy-benzylalcohol; L-Malate; L-Valine; Ala-Gln; Cd2+; gly-pro-L; L-alanylglycine; Ala-Leu; gly-asn-L; L-Methionine S-oxide; L-Glutamate; GLUM; PPi; L-Histidine; Pb; N-Acetyl-D-glucosamine; Citrate; L-Methionine; L-Proline; gly-asp-L; TRHL; D-Fructose.

Boundary reactions, extracellular space, both ways: Co2+; Zn2+; Mg; Mn2+; Cl-; fe3; D-Glucose; NH3; Na+; Phosphate; Ca2+; K+; O2; H+; H2O; Cu2+; Sulfate.

Boundary reactions, cytosol, leaves the system: S-Adenosyl-4-methylthio-2-oxobutanoate; Biomass.